SRR9219946.asm1 (Gibbons-Lab/2021_microbiome_course_data): Terpenoid backbone biosynthesis
Organism: an organism or community that the file does not name
6 reactions and 4 genes.
The model file names no subsystems; reactions are grouped by the subsystem or pathway that their identifiers have in BiGG, VMH, KEGG or MetaCyc, so a group may be only a fragment of its pathway.

reaction | equation | compartment | EC | gene rule | PMID
MECDPDH4E | 2-C-methyl-D-erythritol 2,4-cyclodiphosphate + Reduced ferredoxin + H+ ⇌ Oxidized ferredoxin + 1-hydroxy-2-methyl-2-(E)-butenyl 4-diphosphate + H2O | cytosol | - | k141_1_67 | -
1-hydroxy-2-methyl-2-(E)-butenyl 4-diphosphate reductase (dmpp) | 1-hydroxy-2-methyl-2-(E)-butenyl 4-diphosphate + H+ + Nicotinamide adenine dinucleotide phosphate - reduced → Dimethylallyl diphosphate + H2O + Nicotinamide adenine dinucleotide phosphate | cytosol | 1.17.1.2 | k141_148_195 | -
1-hydroxy-2-methyl-2-(E)-butenyl 4-diphosphate reductase (ipdp) | 1-hydroxy-2-methyl-2-(E)-butenyl 4-diphosphate + H+ + Nicotinamide adenine dinucleotide phosphate - reduced → H2O + Isopentenyl diphosphate + Nicotinamide adenine dinucleotide phosphate | cytosol | 1.17.1.2 | k141_148_195 | -
Geranylgeranyltranstransferase | Geranylgeranyl diphosphate + Isopentenyl diphosphate → All trans Pentaprenyl diphosphate + Diphosphate | cytosol | 2.5.1.81 | k141_134_170 or k141_203_72 | -
Trans pentaprenyltranstransferase | Isopentenyl diphosphate + All trans Pentaprenyl diphosphate → All trans Hexaprenyl diphosphate + Diphosphate | cytosol | 2.5.1.- | k141_134_170 | -
2C-methyl-D-erythritol 2,4 cyclodiphosphate dehydratase | 2-C-methyl-D-erythritol 2,4-cyclodiphosphate + Nicotinamide adenine dinucleotide phosphate - reduced → 1-hydroxy-2-methyl-2-(E)-butenyl 4-diphosphate + H2O + Nicotinamide adenine dinucleotide phosphate | cytosol | - | k141_1_67 | -